A KEGG organism pathway
Organism: Rothia dentocariosa (Prokaryotes > Bacteria > Actinomycetota > Rothia)
Derived from the reference map by orthology, which does not show that the pathway is active here.

[Reactions]
* 2-Carboxy-2,5-dihydro-5-oxofuran-2-acetate => 2-Oxo-2,3-dihydrofuran-5-acetate. 2-Carboxy-2,5-dihydro-5-oxofuran-2-acetate <=> 2-Oxo-2,3-dihydrofuran-5-acetate + CO2 (R03470, EC 4.1.1.44). Catalysed by 4-carboxymuconolactone decarboxylase: HMPREF0733_10823.
* 1-Hydroxymethylnaphthalene => 1-Naphthaldehyde. 1-Hydroxymethylnaphthalene + NAD+ <=> 1-Naphthaldehyde + NADH + H+ (R06917, EC 1.1.1.1). Catalysed by alcohol dehydrogenase, propanol-preferring: adhP (HMPREF0733_11029).
* (2-Naphthyl)methanol => 2-Naphthaldehyde. (2-Naphthyl)methanol + NAD+ <=> 2-Naphthaldehyde + NADH + H+ (R06927, EC 1.1.1.1). Catalysed by alcohol dehydrogenase, propanol-preferring: adhP.

This pathway is Degradation of aromatic compounds - Rothia dentocariosa.
KEGG pathway rdn01220
Class: Pathway map
